Pathway: Other glycan degradation - Streptococcus salivarius 57.I
KEGG pathway stf00511
Organism: Streptococcus salivarius 57.I (Prokaryotes > Bacteria > Bacilli > Streptococcus)
Derived from the reference map by orthology, which does not show that the pathway is active here.
Class: Metabolism > Glycan biosynthesis and metabolism

## Genes
  lacZ (Ssal_00777): beta-galactosidase [K01190; EC 3.2.1.23]
